GCA_025147325.1 (dienerlab/2026_strain_course): L-serine biosynthesis I
Organism: an organism or community that the file does not name
4 reactions and 2 genes.

reaction | equation | compartment | EC | gene rule | PMID
rxn00420_c0: O-phospho-L-serine phosphohydrolase | H2O + phosphoserine -> Phosphate + L-Serine | cytosol | 3.1.3.3 | CP102262_1_2310 | -
rxn02046_c0: D-O-Phosphoserine phosphohydrolase | H2O + D-O-Phosphoserine -> Phosphate + D-Serine | cytosol | 3.1.3.3 | CP102262_1_2310 | -
rxn02914_c0: 3-Phosphoserine:2-oxoglutarate aminotransferase | 2-Oxoglutarate + phosphoserine <-> L-Glutamate + 3-Phosphonooxypyruvate | cytosol | 2.6.1.52 | CP102262_1_2576 | -
rxn03445_c0: O-Phospho-4-hydroxy-L-threonine:2-oxoglutarate aminotransferase | 2-Oxoglutarate + 4-(Phosphonooxy)-threonine <-> L-Glutamate + 2-Oxo-3-hydroxy-4-phosphobutanoate | cytosol | 2.6.1.52 | CP102262_1_2576 | -